A KEGG organism pathway
Organism: Salipaludibacillus sp. LMS25 (Prokaryotes > Bacteria > Bacilli > Salipaludibacillus) (part 2 of 2)
Projected from a reference pathway through KEGG orthologs, so not all of it need apply to this organism.

Further reactions:
* Pyruvate <=> Acetyl-CoA. Pyruvate + CoA + NAD+ <=> Acetyl-CoA + CO2 + NADH + H+ (R00209, EC 1.2.1.104). Catalysed by pyruvate dehydrogenase E1 component subunit alpha: pdhA (MM221_01200); pyruvate dehydrogenase E1 component subunit beta: MM221_01195; dihydrolipoyl dehydrogenase: lpdA; pyruvate dehydrogenase E2 component (dihydrolipoyllysine-residue acetyltransferase): MM221_01190.
* Pyruvate <=> Acetyl-CoA. 2 Reduced ferredoxin + Acetyl-CoA + CO2 + 2 H+ <=> 2 Oxidized ferredoxin + Pyruvate + CoA (R01196, EC 1.2.7.1, 1.2.7.11). Catalysed by pyruvate ferredoxin oxidoreductase alpha subunit: MM221_20765; pyruvate ferredoxin oxidoreductase gamma subunit: MM221_20760; 2-oxoglutarate/2-oxoacid ferredoxin oxidoreductase subunit alpha: MM221_00015; 2-oxoglutarate/2-oxoacid ferredoxin oxidoreductase subunit beta: MM221_00010.
* 4-Coumarate <=> 4-Hydroxystyrene. 4-Coumarate <=> 4-Hydroxystyrene + CO2 (R02952, EC 4.1.1.102). Catalysed by flavin prenyltransferase: MM221_19090.
* Sinapyl alcohol <=> Syringyl lignin (R03919, EC 1.11.1.21). Catalysed by catalase-peroxidase: katG (MM221_14365).
* L-Tyrosine <=> 3-(4-Hydroxyphenyl)pyruvate. L-Tyrosine + 2-Oxoglutarate <=> 3-(4-Hydroxyphenyl)pyruvate + L-Glutamate (R00734, EC 2.6.1.1, 2.6.1.9). Catalysed by aspartate aminotransferase: MM221_19300; histidinol-phosphate aminotransferase: hisC.
* Coniferyl alcohol <=> Guaiacyl lignin (R02596, EC 1.11.1.21). Catalysed by catalase-peroxidase: katG.
* 4-Coumaryl alcohol <=> p-Hydroxyphenyl lignin (R04007, EC 1.11.1.21). Catalysed by catalase-peroxidase: katG.
* Dimethylallyl diphosphate <=> tRNA containing 6-isopentenyladenosine. Dimethylallyl diphosphate + tRNA adenine <=> Diphosphate + tRNA containing 6-isopentenyladenosine (R01122, EC 2.5.1.75). Catalysed by tRNA dimethylallyltransferase: miaA (MM221_21230).
* Dimethylallyl diphosphate <=> 1-Hydroxy-2-methyl-2-butenyl 4-diphosphate. Dimethylallyl diphosphate + 2 Oxidized ferredoxin + H2O <=> 1-Hydroxy-2-methyl-2-butenyl 4-diphosphate + 2 Reduced ferredoxin + 2 H+ (R08210, EC 1.17.7.4). Catalysed by 4-hydroxy-3-methylbut-2-en-1-yl diphosphate reductase: MM221_17800.
* Chorismate <=> 3-[(1-Carboxyvinyl)oxy]benzoate. Chorismate <=> 3-[(1-Carboxyvinyl)oxy]benzoate + H2O (R10666, EC 4.2.1.151). Catalysed by chorismate dehydratase: MM221_19095.
* 3-[(1-Carboxyvinyl)oxy]benzoate <=> 6-Amino-6-deoxyfutalosine. S-Adenosyl-L-methionine + 3-[(1-Carboxyvinyl)oxy]benzoate + H2O <=> 6-Amino-6-deoxyfutalosine + L-Methionine + HCO3- (R10667, EC 2.5.1.120). Catalysed by aminodeoxyfutalosine synthase: mqnE (MM221_04535).
* Dehypoxanthine futalosine <=> Cyclic dehypoxanthine futalosine. Dehypoxanthine futalosine + S-Adenosyl-L-methionine <=> Cyclic dehypoxanthine futalosine + 5'-Deoxyadenosine + L-Methionine (R08588, EC 1.21.98.1). Catalysed by cyclic dehypoxanthinyl futalosine synthase: mqnC (MM221_02970).
* Cyclic dehypoxanthine futalosine <=> 1,4-Dihydroxy-6-naphthoate. Cyclic dehypoxanthine futalosine <=> 1,4-Dihydroxy-6-naphthoate + Glycerone (R08589, EC 4.1.99.29). Catalysed by 5,8-dihydroxy-2-naphthoate synthase: MM221_11640.
* Futalosine <=> Dehypoxanthine futalosine. Futalosine + H2O <=> Dehypoxanthine futalosine + Hypoxanthine (R08587, EC 3.2.2.26). Catalysed by futalosine hydrolase: MM221_11635.
* Isochorismate <=> (2S,3S)-2,3-Dihydro-2,3-dihydroxybenzoate. Isochorismate + H2O <=> (2S,3S)-2,3-Dihydro-2,3-dihydroxybenzoate + Pyruvate (R03037, EC 3.3.2.1). Catalysed by bifunctional isochorismate lyase / aryl carrier protein: MM221_10925.
* (2S,3S)-2,3-Dihydro-2,3-dihydroxybenzoate <=> 2,3-Dihydroxybenzoate. (2S,3S)-2,3-Dihydro-2,3-dihydroxybenzoate + NAD+ <=> 2,3-Dihydroxybenzoate + NADH + H+ (R01505, EC 1.3.1.28). Catalysed by 2,3-dihydro-2,3-dihydroxybenzoate dehydrogenase: MM221_10910.
* 2,3-Dihydroxybenzoate <=> Enterochelin. 6 ATP + 3 2,3-Dihydroxybenzoate + 3 L-Serine <=> Enterochelin + 6 AMP + 6 Diphosphate (R07644, EC 6.3.2.14). Catalysed by bifunctional isochorismate lyase / aryl carrier protein: MM221_10925; 2,3-dihydroxybenzoate---[aryl-carrier protein] ligase: MM221_10920.
* L-Valine <=> 3-Methyl-2-oxobutanoic acid. L-Valine + H2O + NAD+ <=> 3-Methyl-2-oxobutanoic acid + Ammonia + NADH + H+ (R01434, EC 1.4.1.9). Catalysed by leucine dehydrogenase: bcd (MM221_18405).
* L-Isoleucine <=> (S)-3-Methyl-2-oxopentanoic acid. L-Isoleucine + NAD+ + H2O <=> (S)-3-Methyl-2-oxopentanoic acid + Ammonia + NADH + H+ (R02196, EC 1.4.1.9). Catalysed by leucine dehydrogenase: bcd.
* 2-Oxoglutarate <=> Succinyl-CoA. 2 Reduced ferredoxin + Succinyl-CoA + CO2 + 2 H+ <=> 2 Oxidized ferredoxin + 2-Oxoglutarate + CoA (R01197, EC 1.2.7.11, 1.2.7.3). Catalysed by 2-oxoglutarate/2-oxoacid ferredoxin oxidoreductase subunit alpha: MM221_00015; 2-oxoglutarate/2-oxoacid ferredoxin oxidoreductase subunit beta: MM221_00010.
* 2-Oxoglutarate <=> Succinyl-CoA. 2-Oxoglutarate + CoA + NAD+ <=> Succinyl-CoA + CO2 + NADH + H+ (R08549, EC 1.2.1.105). Catalysed by 2-oxoglutarate dehydrogenase E1 component: MM221_19575; dihydrolipoyl dehydrogenase: lpdA; 2-oxoglutarate dehydrogenase E2 component (dihydrolipoamide succinyltransferase): odhB (MM221_19580).
* L-Glutamate <=> 2-Oxoglutarate. 2 L-Glutamate + NADP+ <=> L-Glutamine + 2-Oxoglutarate + NADPH + H+ (R00114, EC 1.4.1.13). Catalysed by glutamate synthase (NADPH) large chain: MM221_15925; glutamate synthase (NADPH) small chain: MM221_01520.
* L-Glutamate <=> L-Glutamyl 5-phosphate. ATP + L-Glutamate <=> ADP + L-Glutamyl 5-phosphate (R00239, EC 2.7.2.11). Catalysed by glutamate 5-kinase: proB (MM221_19970).
* L-Glutamate <=> N-Acetyl-L-glutamate. Acetyl-CoA + L-Glutamate <=> CoA + N-Acetyl-L-glutamate (R00259, EC 2.3.1.1). Catalysed by glutamate N-acetyltransferase / amino-acid N-acetyltransferase: argJ (MM221_20085).
* N-Acetyl-L-glutamate <=> N-Acetyl-L-glutamate 5-phosphate. ATP + N-Acetyl-L-glutamate <=> ADP + N-Acetyl-L-glutamate 5-phosphate (R02649, EC 2.7.2.8). Catalysed by acetylglutamate kinase: MM221_08210, argB (MM221_20080).
* L-Glutamate + L-Aspartate 4-semialdehyde <=> 2-Oxoglutarate + L-2,4-Diaminobutanoate (R06977, EC 2.6.1.76). Catalysed by diaminobutyrate-2-oxoglutarate transaminase: ectB (MM221_19990).
* Uroporphyrinogen I <=> Coproporphyrinogen I. Uroporphyrinogen I <=> Coproporphyrinogen I + 4 CO2 (R04972, EC 4.1.1.37). Catalysed by uroporphyrinogen decarboxylase: hemE.
* Coproporphyrinogen III <=> Coproporphyrin III. Coproporphyrinogen III + 3 Oxygen <=> Coproporphyrin III + 3 Hydrogen peroxide (R04178, EC 1.3.3.15). Catalysed by protoporphyrinogen/coproporphyrinogen III oxidase: hemY.
* Heme <=> Heme O. Heme + H2O + trans,trans-Farnesyl diphosphate <=> Heme O + Diphosphate (R07411, EC 2.5.1.141). Catalysed by heme o synthase: cyoE (MM221_01070).
* Heme O <=> Heme A. Heme O + H2O + 2 Acceptor <=> Heme A + 2 Reduced acceptor (R07412, EC 1.17.99.9). Catalysed by heme a synthase: MM221_01075.
* Heme <=> 5-Oxo-delta-bilirubin. Heme + 5 Reduced acceptor + 4 Oxygen <=> 5-Oxo-delta-bilirubin + Fe2+ + Formaldehyde + 5 Acceptor + 4 H2O (R10468, EC 1.14.99.48). Catalysed by heme oxygenase (staphylobilin-producing): MM221_02285, MM221_11730.
* 3-Phospho-D-glycerate <=> 3-Phospho-D-glyceroyl phosphate. ATP + 3-Phospho-D-glycerate <=> ADP + 3-Phospho-D-glyceroyl phosphate (R01512, EC 2.7.2.3). Catalysed by phosphoglycerate kinase: MM221_05255.
* 3-Phospho-D-glycerate <=> 3-Phosphonooxypyruvate. 3-Phospho-D-glycerate + NAD+ <=> 3-Phosphonooxypyruvate + NADH + H+ (R01513, EC 1.1.1.95). Catalysed by D-3-phosphoglycerate dehydrogenase / 2-oxoglutarate reductase: serA (MM221_18895).
* L-Serine <=> Pyruvate. L-Serine <=> Pyruvate + Ammonia (R00220, EC 4.3.1.17, 4.3.1.19). Catalysed by L-serine dehydratase: sdaAA (MM221_00620), sdaAB (MM221_00625); threonine dehydratase: ilvA (MM221_19935).
* L-Serine <=> O-Phospho-L-serine. O-Phospho-L-serine + H2O <=> L-Serine + Orthophosphate (R00582, EC 3.1.3.3). Catalysed by phosphoserine phosphatase: MM221_03855.
* O-Phospho-L-serine <=> 3-Phosphonooxypyruvate. O-Phospho-L-serine + 2-Oxoglutarate <=> 3-Phosphonooxypyruvate + L-Glutamate (R04173, EC 2.6.1.52). Catalysed by phosphoserine aminotransferase: serC (MM221_16865).
* L-Cystathionine <=> L-Cysteine. L-Cystathionine + H2O <=> L-Cysteine + Ammonia + 2-Oxobutanoate (R01001, EC 4.4.1.1). Catalysed by cystathionine gamma-lyase / homocysteine desulfhydrase: MM221_11375.
* L-Cystathionine <=> L-Homocysteine. L-Cystathionine + H2O <=> L-Homocysteine + Ammonia + Pyruvate (R01286, EC 4.4.1.13). Catalysed by cysteine-S-conjugate beta-lyase: metC (MM221_11700); cysteine-S-conjugate beta-lyase: MM221_11625.
* L-Homocysteine <=> L-Methionine. 5-Methyltetrahydrofolate + L-Homocysteine <=> Tetrahydrofolate + L-Methionine (R00946, EC 2.1.1.13). Catalysed by 5-methyltetrahydrofolate--homocysteine methyltransferase: metH (MM221_11710); methionine synthase / methylenetetrahydrofolate reductase (NADH): MM221_11705.
* 2-(2'-Methylthio)ethylmalic acid <=> 3-(2'-Methylthio)ethylmalic acid (R08620, EC 4.2.1.170). Catalysed by 3-isopropylmalate/(R)-2-methylmalate dehydratase large subunit: leuC.
* 2-Oxo-5-methylthiopentanoic acid <=> Homomethionine. 2-Oxo-5-methylthiopentanoic acid + L-Amino acid <=> Homomethionine + 2-Oxo acid (R08622, EC 2.6.1.-). Catalysed by branched-chain amino acid aminotransferase: ilvE, MM221_20045.
* L-Homocysteine <=> L-Methionine. 5-Methyltetrahydropteroyltri-L-glutamate + L-Homocysteine <=> Tetrahydropteroyltri-L-glutamate + L-Methionine (R04405, EC 2.1.1.14). Catalysed by 5-methyltetrahydropteroyltriglutamate--homocysteine methyltransferase: metE (MM221_15015).
* D-Glycerate <=> 2-Phospho-D-glycerate. D-Glycerate + ATP <=> 2-Phospho-D-glycerate + ADP (R08572, EC 2.7.1.165). Catalysed by glycerate 2-kinase: MM221_14900.
* 2-Phospho-D-glycerate <=> Phosphoenolpyruvate. 2-Phospho-D-glycerate <=> Phosphoenolpyruvate + H2O (R00658, EC 4.2.1.11). Catalysed by enolase 1/2/3: eno (MM221_05240).
* 2-Phospho-D-glycerate <=> 3-Phospho-D-glycerate (R01518, EC 5.4.2.12). Catalysed by 2,3-bisphosphoglycerate-independent phosphoglycerate mutase: gpmI (MM221_05245).
* Ammonia <=> L-Glutamine. L-Glutamine + H2O <=> L-Glutamate + Ammonia (R00256, EC 3.5.1.2, 6.3.5.5). Catalysed by glutaminase: glsA (MM221_01090); carbamoyl-phosphate synthase large subunit: carB; carbamoyl-phosphate synthase small subunit: carA, MM221_20070; phosphoribosylformylglycinamidine synthase subunit PurQ / glutaminase: purQ (MM221_13735).
* L-Proline <=> (S)-1-Pyrroline-5-carboxylate. L-Proline + NAD+ <=> (S)-1-Pyrroline-5-carboxylate + NADH + H+ (R01248, EC 1.5.1.2). Catalysed by pyrroline-5-carboxylate reductase: proC (MM221_03500), proC (MM221_18575).
* L-Proline <=> (S)-1-Pyrroline-5-carboxylate. L-Proline + NADP+ <=> (S)-1-Pyrroline-5-carboxylate + NADPH + H+ (R01251, EC 1.5.1.2). Catalysed by pyrroline-5-carboxylate reductase: proC.
* L-Proline <=> (S)-1-Pyrroline-5-carboxylate. L-Proline + Quinone <=> (S)-1-Pyrroline-5-carboxylate + Hydroquinone (R01253, EC 1.5.5.2). Catalysed by proline dehydrogenase: MM221_12145.
* ATP + Glycerol <=> ADP + sn-Glycerol 3-phosphate (R00847, EC 2.7.1.30). Catalysed by glycerol kinase: glpK (MM221_16475).
* Links D-Glyceraldehyde and D-Glycerate. D-Glyceraldehyde + NAD+ + H2O <=> D-Glycerate + NADH + H+ (R01752, EC 1.2.1.3). Catalysed by aldehyde dehydrogenase (NAD+): MM221_04170, MM221_15210.
* Links Triacylglycerol and 1,2-Diacyl-sn-glycerol. Triacylglycerol + H2O <=> 1,2-Diacyl-sn-glycerol + Fatty acid (R02250, EC 3.1.1.3). Catalysed by triacylglycerol lipase: MM221_14370.
* CDP-diacylglycerol <=> Phosphatidylserine. CDP-diacylglycerol + L-Serine <=> CMP + Phosphatidylserine (R01800, EC 2.7.8.8). Catalysed by CDP-diacylglycerol---serine O-phosphatidyltransferase: pssA (MM221_17465), pssA (MM221_20505).
* Phosphatidylserine <=> Phosphatidylethanolamine. Phosphatidylserine <=> Phosphatidylethanolamine + CO2 (R02055, EC 4.1.1.65). Catalysed by phosphatidylserine decarboxylase: MM221_17470.
* Phosphatidate <=> CDP-diacylglycerol. CTP + Phosphatidate <=> Diphosphate + CDP-diacylglycerol (R01799, EC 2.7.7.41). Catalysed by phosphatidate cytidylyltransferase: MM221_00225.
* Phosphatidate <=> 1-Acyl-sn-glycerol 3-phosphate. Phosphatidate + CoA <=> 1-Acyl-sn-glycerol 3-phosphate + Acyl-CoA (R02241, EC 2.3.1.51). Catalysed by 1-acyl-sn-glycerol-3-phosphate acyltransferase: MM221_15280.
* 1,2-Diacyl-sn-glycerol <=> Phosphatidate. ATP + 1,2-Diacyl-sn-glycerol <=> ADP + Phosphatidate (R02240, EC 2.7.1.107). Catalysed by diacylglycerol kinase (ATP): MM221_17715; diacylglycerol kinase (ATP): MM221_13945.
* ADP <=> ATP. ATP + NDP <=> ADP + Nucleoside triphosphate (R00331, EC 2.7.4.6). Catalysed by nucleoside-diphosphate kinase: ndk (MM221_19105).
* L-Ornithine <=> L-Glutamate 5-semialdehyde. L-Ornithine + 2-Oxoglutarate <=> L-Glutamate 5-semialdehyde + L-Glutamate (R00667, EC 2.6.1.13). Catalysed by ornithine--oxo-acid transaminase: MM221_12140.
* L-Glutamate 5-semialdehyde <=> L-Glutamyl 5-phosphate. L-Glutamate 5-semialdehyde + Orthophosphate + NADP+ <=> L-Glutamyl 5-phosphate + NADPH + H+ (R03313, EC 1.2.1.41). Catalysed by glutamate-5-semialdehyde dehydrogenase: MM221_19975.
* N-Acetyl-L-glutamate 5-semialdehyde <=> N-Acetyl-L-glutamate 5-phosphate. N-Acetyl-L-glutamate 5-semialdehyde + Orthophosphate + NADP+ <=> N-Acetyl-L-glutamate 5-phosphate + NADPH + H+ (R03443, EC 1.2.1.38). Catalysed by N-acetyl-gamma-glutamyl-phosphate reductase: argC (MM221_20090).
* S-Adenosylmethioninamine + Putrescine <=> Spermidine. S-Adenosylmethioninamine + Putrescine <=> 5'-Methylthioadenosine + Spermidine (R01920, EC 2.5.1.16). Catalysed by spermidine synthase: speE (MM221_07025).
* sn-Glycerol 3-phosphate <=> Glycerone phosphate. sn-Glycerol 3-phosphate + NAD+ <=> Glycerone phosphate + NADH + H+ (R00842, EC 1.1.1.94). Catalysed by glycerol-3-phosphate dehydrogenase (NAD(P)+): MM221_19025.
* sn-Glycerol 3-phosphate <=> Glycerone phosphate. sn-Glycerol 3-phosphate + NADP+ <=> Glycerone phosphate + NADPH + H+ (R00844, EC 1.1.1.94). Catalysed by glycerol-3-phosphate dehydrogenase (NAD(P)+): MM221_19025.
* sn-Glycerol 3-phosphate <=> Glycerone phosphate. sn-Glycerol 3-phosphate + FAD <=> Glycerone phosphate + FADH2 (R00848, EC 1.1.5.3). Catalysed by glycerol-3-phosphate dehydrogenase: MM221_16480.
* sn-Glycerol 3-phosphate <=> 1-Acyl-sn-glycerol 3-phosphate. Acyl phosphate + sn-Glycerol 3-phosphate <=> 1-Acyl-sn-glycerol 3-phosphate + Orthophosphate (R12241, EC 2.3.1.275). Catalysed by acyl phosphate:glycerol-3-phosphate acyltransferase: plsY (MM221_19020).
* D-Ribulose 5-phosphate <=> D-Xylulose 5-phosphate (R01529, EC 5.1.3.1). Catalysed by ribulose-phosphate 3-epimerase: rpe (MM221_00665).
* 2-Polyprenyl-6-methoxy-1,4-benzoquinone <=> 2-Polyprenyl-3-methyl-6-methoxy-1,4-benzoquinone. 2-Polyprenyl-6-methoxy-1,4-benzoquinone + S-Adenosyl-L-methionine <=> 2-Polyprenyl-3-methyl-6-methoxy-1,4-benzoquinone + S-Adenosyl-L-homocysteine (R08774). Catalysed by demethylmenaquinone methyltransferase / 2-methoxy-6-polyprenyl-1,4-benzoquinol methylase: MM221_19080.
* D-Fructose 6-phosphate <=> D-Fructose 1,6-bisphosphate. ATP + D-Fructose 6-phosphate <=> ADP + D-Fructose 1,6-bisphosphate (R00756, EC 2.7.1.11). Catalysed by 6-phosphofructokinase 1: pfkA (MM221_03065), pfkA (MM221_20535).
* D-Fructose 1,6-bisphosphate <=> Glycerone phosphate + D-Glyceraldehyde 3-phosphate (R01068, EC 4.1.2.13). Catalysed by fructose-bisphosphate aldolase, class II: fba (MM221_06960).
* D-Glyceraldehyde 3-phosphate <=> Glycerone phosphate (R01015, EC 5.3.1.1). Catalysed by triosephosphate isomerase (TIM): tpiA (MM221_05250).
* D-Glyceraldehyde 3-phosphate <=> 3-Phospho-D-glyceroyl phosphate. D-Glyceraldehyde 3-phosphate + Orthophosphate + NAD+ <=> 3-Phospho-D-glyceroyl phosphate + NADH + H+ (R01061, EC 1.2.1.12). Catalysed by glyceraldehyde 3-phosphate dehydrogenase (phosphorylating): gap (MM221_05260).
* D-Glyceraldehyde 3-phosphate + D-Fructose 6-phosphate <=> D-Erythrose 4-phosphate + D-Xylulose 5-phosphate. D-Fructose 6-phosphate + D-Glyceraldehyde 3-phosphate <=> D-Erythrose 4-phosphate + D-Xylulose 5-phosphate (R01067, EC 2.2.1.1). Catalysed by transketolase: MM221_08215, MM221_08220, tkt (MM221_21060).
* D-Glyceraldehyde 3-phosphate + Sedoheptulose 7-phosphate <=> D-Xylulose 5-phosphate + D-Ribose 5-phosphate. Sedoheptulose 7-phosphate + D-Glyceraldehyde 3-phosphate <=> D-Ribose 5-phosphate + D-Xylulose 5-phosphate (R01641, EC 2.2.1.1). Catalysed by transketolase: MM221_08215, MM221_08220, tkt.
* D-Ribose 5-phosphate <=> 5-Phospho-alpha-D-ribose 1-diphosphate. ATP + D-Ribose 5-phosphate <=> AMP + 5-Phospho-alpha-D-ribose 1-diphosphate (R01049, EC 2.7.6.1). Catalysed by ribose-phosphate pyrophosphokinase: MM221_09065, MM221_20495.
* D-Ribose 5-phosphate <=> D-Ribulose 5-phosphate (R01056, EC 5.3.1.6). Catalysed by ribose 5-phosphate isomerase B: rpiB (MM221_06880).
* D-Glyceraldehyde 3-phosphate + Sedoheptulose 7-phosphate <=> D-Erythrose 4-phosphate + D-Fructose 6-phosphate. Sedoheptulose 7-phosphate + D-Glyceraldehyde 3-phosphate <=> D-Erythrose 4-phosphate + D-Fructose 6-phosphate (R08575, EC 2.2.1.2). Catalysed by transaldolase: fsa (MM221_06955).
* D-Fructose 6-phosphate <=> D-Fructose 1,6-bisphosphate. D-Fructose 1,6-bisphosphate + H2O <=> D-Fructose 6-phosphate + Orthophosphate (R00762, EC 3.1.3.11). Catalysed by fructose-1,6-bisphosphatase II: glpX (MM221_04600), glpX (MM221_06945).
* 2-Oxoadipate <=> Glutaryl-CoA. 2-Oxoadipate + CoA + NAD+ <=> Glutaryl-CoA + CO2 + NADH + H+ (R01933, EC 1.2.1.-). Catalysed by dihydrolipoyl dehydrogenase: lpdA; 2-oxoglutarate dehydrogenase E2 component (dihydrolipoamide succinyltransferase): odhB.
* Deacetylcephalosporin C <=> Cephalosporin C. Cephalosporin C + H2O <=> Deacetylcephalosporin C + Acetate (R03062, EC 3.1.1.41). Catalysed by cephalosporin-C deacetylase: MM221_05575.
* Indole <=> L-Tryptophan. L-Serine + Indole <=> L-Tryptophan + H2O (R00674, EC 4.2.1.20). Catalysed by tryptophan synthase alpha chain: trpA; tryptophan synthase beta chain: trpB.
* S-Adenosyl-L-methionine <=> S-Adenosylmethioninamine. S-Adenosyl-L-methionine + H+ <=> S-Adenosylmethioninamine + CO2 (R00178, EC 4.1.1.50). Catalysed by S-adenosylmethionine decarboxylase: speD (MM221_02995), speD (MM221_19815).
* 2,3,4,5-Tetrahydrodipicolinate <=> N-Acetyl-L-2-amino-6-oxopimelate. 2,3,4,5-Tetrahydrodipicolinate + Acetyl-CoA + H2O <=> N-Acetyl-L-2-amino-6-oxopimelate + CoA (R04364, EC 2.3.1.89). Catalysed by tetrahydrodipicolinate N-acetyltransferase: dapD (MM221_01255).
* L-Arginine <=> L-Citrulline. L-Arginine + H2O <=> L-Citrulline + Ammonia (R00552, EC 3.5.3.6). Catalysed by arginine deiminase: MM221_19705.
* L-Arginine <=> Agmatine. L-Arginine <=> Agmatine + CO2 (R00566, EC 4.1.1.19). Catalysed by arginine decarboxylase: MM221_01150.
* Agmatine <=> Putrescine. Agmatine + H2O <=> Putrescine + Urea (R01157, EC 3.5.3.11). Catalysed by agmatinase: speB (MM221_07020).
* Prephenate <=> 3-(4-Hydroxyphenyl)pyruvate. Prephenate + NAD+ <=> 3-(4-Hydroxyphenyl)pyruvate + CO2 + NADH + H+ (R01728, EC 1.3.1.12). Catalysed by prephenate dehydrogenase: MM221_19165.
* Isocitrate <=> Oxalosuccinate. Isocitrate + NADP+ <=> Oxalosuccinate + NADPH + H+ (R01899, EC 1.1.1.42). Catalysed by isocitrate dehydrogenase: icd (MM221_03035).
* Oxalosuccinate <=> 2-Oxoglutarate. Oxalosuccinate <=> 2-Oxoglutarate + CO2 (R00268, EC 1.1.1.42). Catalysed by isocitrate dehydrogenase: icd.
* (S)-Malate <=> Fumarate. (S)-Malate <=> Fumarate + H2O (R01082, EC 4.2.1.2). Catalysed by fumarate hydratase subunit alpha: MM221_11565; fumarate hydratase subunit beta: MM221_11570; fumarate hydratase, class II: MM221_10710, fumC (MM221_19520).
* D-Glucose 1-phosphate <=> alpha-D-Glucose 6-phosphate (R00959, EC 5.4.2.2). Catalysed by phosphoglucomutase: MM221_16485.
* alpha-D-Glucose 6-phosphate <=> beta-D-Glucose 6-phosphate (R02739, EC 5.3.1.9). Catalysed by glucose-6-phosphate isomerase: MM221_04210.
* alpha-D-Glucose 6-phosphate <=> beta-D-Fructose 6-phosphate (R02740, EC 5.3.1.9). Catalysed by glucose-6-phosphate isomerase: MM221_04210.
* alpha-D-Glucose 6-phosphate <=> D-Fructose 6-phosphate (R13199, EC 5.3.1.9). Catalysed by glucose-6-phosphate isomerase: MM221_04210.
* D-Glucose 1-phosphate <=> D-Glucose 6-phosphate (R08639, EC 5.4.2.2). Catalysed by phosphoglucomutase: MM221_16485.
* D-Glucose 6-phosphate <=> D-Glucose. ATP + D-Glucose <=> ADP + D-Glucose 6-phosphate (R00299, EC 2.7.1.2). Catalysed by glucokinase: MM221_18055.
* D-Glucose 6-phosphate <=> D-Fructose 6-phosphate (R00771, EC 5.3.1.9). Catalysed by glucose-6-phosphate isomerase: MM221_04210.
* 1D-myo-Inositol 3-phosphate <=> myo-Inositol. 1D-myo-Inositol 3-phosphate + H2O <=> myo-Inositol + Orthophosphate (R01187, EC 3.1.3.25). Catalysed by myo-inositol-1(or 4)-monophosphatase: MM221_01130.
* Starch <=> Maltose + Dextrin. Starch <=> Dextrin + Maltose (R02112, EC 3.2.1.133). Catalysed by cyclomaltodextrinase / maltogenic alpha-amylase / neopullulanase: MM221_01985, MM221_11165.
* Maltodextrin <=> Maltose. Maltodextrin + H2O <=> Maltose (R11262, EC 3.2.1.133). Catalysed by cyclomaltodextrinase / maltogenic alpha-amylase / neopullulanase: MM221_01985, MM221_11165.
* L-Homoserine <=> O-Succinyl-L-homoserine. Succinyl-CoA + L-Homoserine <=> CoA + O-Succinyl-L-homoserine (R01777, EC 2.3.1.46). Catalysed by homoserine O-succinyltransferase/O-acetyltransferase: metA (MM221_07555).
* O-Succinyl-L-homoserine <=> Succinate + L-Cystathionine. O-Succinyl-L-homoserine + L-Cysteine <=> L-Cystathionine + Succinate (R03260, EC 2.5.1.48). Catalysed by cystathionine gamma-synthase: MM221_03910, MM221_11695.
* Succinate <=> Succinyl-CoA. ATP + Succinate + CoA <=> ADP + Orthophosphate + Succinyl-CoA (R00405, EC 6.2.1.5). Catalysed by succinyl-CoA synthetase alpha subunit: sucD (MM221_00470); succinyl-CoA synthetase beta subunit: sucC (MM221_00475).
* Succinate <=> Fumarate. Quinone + Succinate <=> Hydroquinone + Fumarate (R02164, EC 1.3.5.1). Catalysed by succinate dehydrogenase flavoprotein subunit: sdhA (MM221_02790); succinate dehydrogenase iron-sulfur subunit: sdhB (MM221_02785), MM221_11580; succinate dehydrogenase cytochrome b subunit: MM221_02795, MM221_11585.
* L-Threonine <=> Glycine. L-Threonine <=> Glycine + Acetaldehyde (R00751, EC 4.1.2.48). Catalysed by threonine aldolase: ltaE (MM221_03525).
* L-Threonine <=> 2-Oxobutanoate. L-Threonine <=> 2-Oxobutanoate + Ammonia (R00996, EC 4.3.1.19). Catalysed by threonine dehydratase: ilvA.
* Penicillin <=> Penicilloic acid. Penicillin + H2O <=> Penicilloic acid (R06363, EC 3.5.2.6). Catalysed by beta-lactamase class A: bla (MM221_10175).
* Fe-coproporphyrin III <=> Coproporphyrin III. Fe-coproporphyrin III + 2 H+ <=> Coproporphyrin III + Fe2+ (R11329, EC 4.99.1.9). Catalysed by protoporphyrin/coproporphyrin ferrochelatase: hemH.
* Aminofructose 6-phosphate <=> Iminoerythrose 4-phosphate. Aminofructose 6-phosphate + D-Ribose 5-phosphate <=> Iminoerythrose 4-phosphate + Sedoheptulose 7-phosphate (R06590, EC 2.2.1.1). Catalysed by transketolase: MM221_08215, MM221_08220, tkt.
* AMP <=> ADP. ATP + AMP <=> 2 ADP (R00127, EC 2.7.4.3). Catalysed by adenylate kinase: MM221_09575.
* IMP <=> 1-(5'-Phosphoribosyl)-5-formamido-4-imidazolecarboxamide. IMP + H2O <=> 1-(5'-Phosphoribosyl)-5-formamido-4-imidazolecarboxamide (R01127, EC 3.5.4.10). Catalysed by phosphoribosylaminoimidazolecarboxamide formyltransferase / IMP cyclohydrolase: purH (MM221_13760).
* IMP <=> Xanthosine 5'-phosphate. IMP + NAD+ + H2O <=> Xanthosine 5'-phosphate + NADH + H+ (R01130, EC 1.1.1.205). Catalysed by IMP dehydrogenase: guaB (MM221_08740).
* Xanthosine 5'-phosphate <=> Xanthine. Xanthosine 5'-phosphate + Diphosphate <=> Xanthine + 5-Phospho-alpha-D-ribose 1-diphosphate (R02142, EC 2.4.2.22, 2.4.2.8). Catalysed by hypoxanthine phosphoribosyltransferase: hpt (MM221_09160); xanthine phosphoribosyltransferase: MM221_18640.
* Xanthosine <=> Xanthine. Xanthosine + Orthophosphate <=> Xanthine + alpha-D-Ribose 1-phosphate (R02297, EC 2.4.2.1). Catalysed by purine-nucleoside phosphorylase: MM221_09890, MM221_18710; purine-nucleoside phosphorylase: deoD (MM221_17440).
* L-Asparagine <=> L-Aspartate. L-Asparagine + H2O <=> L-Aspartate + Ammonia (R00485, EC 3.5.1.1). Catalysed by L-asparaginase: MM221_12865, MM221_18965.
* Sulfate <=> Adenylyl sulfate. ATP + Sulfate <=> Diphosphate + Adenylyl sulfate (R00529, EC 2.7.7.4). Catalysed by sulfate adenylyltransferase: sat (MM221_17405).
* L-Asparagine <=> L-Aspartate. ATP + L-Aspartate + L-Glutamine + H2O <=> AMP + Diphosphate + L-Asparagine + L-Glutamate (R00578, EC 6.3.5.4). Catalysed by asparagine synthase (glutamine-hydrolysing): asnB (MM221_18600).
* (S)-Lactate <=> Pyruvate. (S)-Lactate + NAD+ <=> Pyruvate + NADH + H+ (R00703, EC 1.1.1.27). Catalysed by L-lactate dehydrogenase: MM221_18015.
* Ethanol <=> Acetaldehyde. Ethanol + NAD+ <=> Acetaldehyde + NADH + H+ (R00754, EC 1.1.1.1). Catalysed by acetaldehyde dehydrogenase / alcohol dehydrogenase: adhE (MM221_20170).
* 5-Phosphoribosylamine <=> 5-Phospho-alpha-D-ribose 1-diphosphate. 5-Phosphoribosylamine + Diphosphate + L-Glutamate <=> L-Glutamine + 5-Phospho-alpha-D-ribose 1-diphosphate + H2O (R01072, EC 2.4.2.14). Catalysed by amidophosphoribosyltransferase: purF (MM221_13745).
* L-Leucine <=> 4-Methyl-2-oxopentanoate. L-Leucine + H2O + NAD+ <=> 4-Methyl-2-oxopentanoate + Ammonia + NADH + H+ (R01088, EC 1.4.1.9). Catalysed by leucine dehydrogenase: bcd.
* L-Leucine <=> 4-Methyl-2-oxopentanoate. L-Leucine + 2-Oxoglutarate <=> 4-Methyl-2-oxopentanoate + L-Glutamate (R01090, EC 2.6.1.42). Catalysed by branched-chain amino acid aminotransferase: ilvE, MM221_20045.
* alpha-D-Glucose <=> beta-D-Glucose (R01602, EC 5.1.3.3). Catalysed by aldose 1-epimerase: MM221_16460.
* beta-D-Glucose <=> beta-D-Glucose 6-phosphate. ATP + beta-D-Glucose <=> ADP + beta-D-Glucose 6-phosphate (R01600, EC 2.7.1.2). Catalysed by glucokinase: MM221_18055.
* Apo-[acyl-carrier protein] <=> Acyl-carrier protein. CoA + Apo-[acyl-carrier protein] <=> Adenosine 3',5'-bisphosphate + Acyl-carrier protein (R01625, EC 2.7.8.7). Catalysed by holo-[acyl-carrier protein] synthase: acpS (MM221_12200).
* alpha-D-Glucose <=> alpha-D-Glucose 6-phosphate. ATP + alpha-D-Glucose <=> ADP + alpha-D-Glucose 6-phosphate (R01786, EC 2.7.1.2). Catalysed by glucokinase: MM221_18055.
* N-Acetylornithine <=> N-Acetyl-L-glutamate 5-semialdehyde. N-Acetylornithine + 2-Oxoglutarate <=> N-Acetyl-L-glutamate 5-semialdehyde + L-Glutamate (R02283, EC 2.6.1.11). Catalysed by acetylornithine/N-succinyldiaminopimelate aminotransferase: MM221_20075.
* Prunasin <=> Mandelonitrile. Prunasin + H2O <=> Mandelonitrile + D-Glucose (R02558, EC 3.2.1.21). Catalysed by beta-glucosidase: MM221_01430, MM221_14310.
* N6-Acetyl-LL-2,6-diaminoheptanedioate <=> LL-2,6-Diaminoheptanedioate. N6-Acetyl-LL-2,6-diaminoheptanedioate + H2O <=> Acetate + LL-2,6-Diaminoheptanedioate (R02733, EC 3.5.1.47). Catalysed by N-acetyldiaminopimelate deacetylase: MM221_01250.
* Prunasin <=> Amygdalin. Prunasin + D-Glucose <=> Amygdalin + H2O (R02985, EC 3.2.1.21). Catalysed by beta-glucosidase: MM221_01430, MM221_14310.
* Links (S)-2-Methylbutanoyl-CoA and CoA. (S)-2-Methylbutanoyl-CoA + Enzyme N6-(dihydrolipoyl)lysine <=> CoA + [Dihydrolipoyllysine-residue (2-methylpropanoyl)transferase] S-(2-methylbutanoyl)dihydrolipoyllysine (R03174, EC 2.3.1.168). Catalysed by 2-oxoisovalerate dehydrogenase E2 component (dihydrolipoyl transacylase): MM221_18430.
* 5-Phosphoribosylamine <=> 5'-Phosphoribosylglycinamide. ATP + 5-Phosphoribosylamine + Glycine <=> ADP + Orthophosphate + 5'-Phosphoribosylglycinamide (R04144, EC 6.3.4.13). Catalysed by phosphoribosylamine---glycine ligase: purD (MM221_13765).
* 5'-Phosphoribosylglycinamide <=> 5'-Phosphoribosyl-N-formylglycinamide. 10-Formyltetrahydrofolate + 5'-Phosphoribosylglycinamide <=> Tetrahydrofolate + 5'-Phosphoribosyl-N-formylglycinamide (R04325, EC 2.1.2.2). Catalysed by phosphoribosylglycinamide formyltransferase 1: purN (MM221_13755).
* 5'-Phosphoribosyl-N-formylglycinamide <=> 2-(Formamido)-N1-(5'-phosphoribosyl)acetamidine. ATP + 5'-Phosphoribosyl-N-formylglycinamide + L-Glutamine + H2O <=> ADP + Orthophosphate + 2-(Formamido)-N1-(5'-phosphoribosyl)acetamidine + L-Glutamate (R04463, EC 6.3.5.3). Catalysed by phosphoribosylformylglycinamidine synthase subunit PurS: purS (MM221_13730); phosphoribosylformylglycinamidine synthase subunit PurQ / glutaminase: purQ; phosphoribosylformylglycinamidine synthase subunit PurL: purL (MM221_13740).
* 2-(Formamido)-N1-(5'-phosphoribosyl)acetamidine <=> Aminoimidazole ribotide. ATP + 2-(Formamido)-N1-(5'-phosphoribosyl)acetamidine <=> ADP + Orthophosphate + Aminoimidazole ribotide (R04208, EC 6.3.3.1). Catalysed by phosphoribosylformylglycinamidine cyclo-ligase: purM (MM221_13750).
* Aminoimidazole ribotide <=> 5-Carboxyamino-1-(5-phospho-D-ribosyl)imidazole. ATP + Aminoimidazole ribotide + HCO3- <=> ADP + Orthophosphate + 5-Carboxyamino-1-(5-phospho-D-ribosyl)imidazole (R07404, EC 6.3.4.18). Catalysed by 5-(carboxyamino)imidazole ribonucleotide synthase: purK (MM221_13715).
* 5-Carboxyamino-1-(5-phospho-D-ribosyl)imidazole <=> 1-(5-Phospho-D-ribosyl)-5-amino-4-imidazolecarboxylate (R07405, EC 5.4.99.18). Catalysed by 5-(carboxyamino)imidazole ribonucleotide mutase: purE (MM221_13710).
* 1-(5-Phospho-D-ribosyl)-5-amino-4-imidazolecarboxylate <=> 1-(5'-Phosphoribosyl)-5-amino-4-(N-succinocarboxamide)-imidazole. ATP + 1-(5-Phospho-D-ribosyl)-5-amino-4-imidazolecarboxylate + L-Aspartate <=> ADP + Orthophosphate + 1-(5'-Phosphoribosyl)-5-amino-4-(N-succinocarboxamide)-imidazole (R04591, EC 6.3.2.6). Catalysed by phosphoribosylaminoimidazole-succinocarboxamide synthase: MM221_13725.
* 1-(5'-Phosphoribosyl)-5-amino-4-(N-succinocarboxamide)-imidazole <=> 1-(5'-Phosphoribosyl)-5-amino-4-imidazolecarboxamide. 1-(5'-Phosphoribosyl)-5-amino-4-(N-succinocarboxamide)-imidazole <=> Fumarate + 1-(5'-Phosphoribosyl)-5-amino-4-imidazolecarboxamide (R04559, EC 4.3.2.2). Catalysed by adenylosuccinate lyase: purB (MM221_13720).
* 1-(5'-Phosphoribosyl)-5-amino-4-imidazolecarboxamide <=> 1-(5'-Phosphoribosyl)-5-formamido-4-imidazolecarboxamide. 10-Formyltetrahydrofolate + 1-(5'-Phosphoribosyl)-5-amino-4-imidazolecarboxamide <=> Tetrahydrofolate + 1-(5'-Phosphoribosyl)-5-formamido-4-imidazolecarboxamide (R04560, EC 2.1.2.3). Catalysed by phosphoribosylaminoimidazolecarboxamide formyltransferase / IMP cyclohydrolase: purH.
* N6-Acetyl-LL-2,6-diaminoheptanedioate <=> N-Acetyl-L-2-amino-6-oxopimelate. N6-Acetyl-LL-2,6-diaminoheptanedioate + 2-Oxoglutarate <=> N-Acetyl-L-2-amino-6-oxopimelate + L-Glutamate (R04467, EC 2.6.1.-). Catalysed by aminotransferase: MM221_19570.
* 2-Octaprenyl-6-methoxy-1,4-benzoquinone <=> 2-Octaprenyl-3-methyl-6-methoxy-1,4-benzoquinone. 2-Octaprenyl-6-methoxy-1,4-benzoquinone + S-Adenosyl-L-methionine <=> 2-Octaprenyl-3-methyl-6-methoxy-1,4-benzoquinone + S-Adenosyl-L-homocysteine (R04990). Catalysed by demethylmenaquinone methyltransferase / 2-methoxy-6-polyprenyl-1,4-benzoquinol methylase: MM221_19080.
* Links Sinigrin and Sinigrin-6-phosphate. Sinigrin + Protein N(pi)-phospho-L-histidine <=> Sinigrin-6-phosphate + Protein histidine (R13791, EC 2.7.1.-). Catalysed by beta-glucoside PTS system EIICBA component: MM221_08055, MM221_08165.
* UDP-glucose <=> D-Glucose 1-phosphate. UTP + D-Glucose 1-phosphate <=> Diphosphate + UDP-glucose (R00289, EC 2.7.7.9). Catalysed by UTP--glucose-1-phosphate uridylyltransferase: galU (MM221_06270), galU (MM221_06365).
* D-Fructose <=> D-Fructose 6-phosphate. ATP + D-Fructose <=> ADP + D-Fructose 6-phosphate (R00760, EC 2.7.1.4). Catalysed by fructokinase: MM221_14675.
* Sucrose <=> D-Fructose. Sucrose + H2O <=> D-Fructose + D-Glucose (R00801, EC 3.2.1.20, 3.2.1.26). Catalysed by alpha-glucosidase: MM221_14810; beta-fructofuranosidase: MM221_07270.
* (S)-3-Methyl-2-oxopentanoic acid + Enzyme N6-(lipoyl)lysine <=> [Dihydrolipoyllysine-residue (2-methylpropanoyl)transferase] S-(2-methylbutanoyl)dihydrolipoyllysine + CO2 (R04225, EC 1.2.4.4). Catalysed by 2-oxoisovalerate dehydrogenase E1 component subunit alpha: MM221_18420; 2-oxoisovalerate dehydrogenase E1 component subunit beta: MM221_18425.
* Enzyme N6-(dihydrolipoyl)lysine + NAD+ <=> Enzyme N6-(lipoyl)lysine + NADH + H+ (R07618, EC 1.8.1.4). Catalysed by dihydrolipoyl dehydrogenase: lpdA.
* Sinigrin-6-phosphate + H2O <=> Allyl isothiocyanate + Sulfate + D-Glucose 6-phosphate (R13792, EC 3.2.1.86). Catalysed by 6-phospho-beta-glucosidase: MM221_05080, bglA (MM221_08060), MM221_08160, MM221_12885, MM221_14040, MM221_14685, MM221_14725, MM221_14765.

Other genes on the map:
* MM221_14945: nitric oxide synthase oxygenase [K00491; EC 1.14.14.47]
* plsX (MM221_00605): phosphate acyltransferase PlsX [K03621; EC 2.3.1.274]

Name of this pathway: Biosynthesis of secondary metabolites - Salipaludibacillus sp. LMS25
KEGG pathway slms01110

Modules complete in this genome:
* Valine/isoleucine biosynthesis, pyruvate => valine / 2-oxobutanoate => isoleucine (M00019)
* Cysteine biosynthesis, serine => cysteine (M00021)
* Shikimate pathway, phosphoenolpyruvate + erythrose-4P => chorismate (M00022)
* Riboflavin biosynthesis, plants and bacteria, GTP => riboflavin/FMN/FAD (M00125)
* C10-C20 isoprenoid biosynthesis, bacteria (M00364)
* Histidine biosynthesis, PRPP => histidine (M00026)
* Glyoxylate cycle (M00012)
* Pantothenate biosynthesis, valine/L-aspartate => pantothenate (M00119)
* Threonine biosynthesis, aspartate => homoserine => threonine (M00018)
* C5 isoprenoid biosynthesis, non-mevalonate pathway (M00096)
* Leucine biosynthesis, 2-oxoisovalerate => 2-oxoisocaproate (M00432)

Related pathways:
* Glycolysis / Gluconeogenesis; Citrate cycle (TCA cycle); Pentose phosphate pathway; Ascorbate and aldarate metabolism; Steroid biosynthesis; Ubiquinone and other terpenoid-quinone biosynthesis; Arginine biosynthesis; Purine metabolism; Alanine, aspartate and glutamate metabolism; Glycine, serine and threonine metabolism; Monobactam biosynthesis; Cysteine and methionine metabolism; Valine, leucine and isoleucine degradation; Valine, leucine and isoleucine biosynthesis; Lysine biosynthesis; Penicillin and cephalosporin biosynthesis; Carbapenem biosynthesis; Histidine metabolism; Tryptophan metabolism; Phenylalanine, tyrosine and tryptophan biosynthesis; Novobiocin biosynthesis; Cyanoamino acid metabolism; Starch and sucrose metabolism; Streptomycin biosynthesis; Polyketide sugar unit biosynthesis; Acarbose and validamycin biosynthesis; Glycerophospholipid metabolism; alpha-Linolenic acid metabolism; Glyoxylate and dicarboxylate metabolism; Butanoate metabolism; Riboflavin metabolism; Pantothenate and CoA biosynthesis; Porphyrin metabolism; Terpenoid backbone biosynthesis; Sesquiterpenoid and triterpenoid biosynthesis; Biosynthesis of various antibiotics; Biosynthesis of various plant secondary metabolites; Biosynthesis of siderophore group nonribosomal peptides
